Purine synthesis in Bifidobacterium kashiwanohense DSM 21854
Subsystem of AGORA 1.03 Bifidobacterium kashiwanohense DSM 21854, a genome-scale metabolic model of Bifidobacterium kashiwanohense DSM 21854. It holds 11 reactions and 11 genes.

1. adenylsuccinate lyase (ADSL1r), EC 4.3.2.2
   N6-(1,2-Dicarboxyethyl)-AMP <-> AMP + Fumarate  (cytosol)
   Genes: g.239945.CDS.770 or g.239945.CDS.770

2. adenylosuccinate lyase (ADSL2r), EC 4.3.2.2
   (S)-2-[5-Amino-1-(5-phospho-D-ribosyl)imidazole-4-carboxamido]succinate <-> 5-Amino-1-(5-Phospho-D-ribosyl)imidazole-4-carboxamide + Fumarate  (cytosol)
   Genes: g.239945.CDS.770 or g.239945.CDS.770

3. Phosphoribosylaminoimidazolecarboxamide Formyltransferase (AICART), EC 2.1.2.3
   10-Formyltetrahydrofolate + 5-Amino-1-(5-Phospho-D-ribosyl)imidazole-4-carboxamide <-> 5-Formamido-1-(5-phospho-D-ribosyl)imidazole-4-carboxamide + 5,6,7,8-Tetrahydrofolate  (cytosol)
   Genes: g.239945.CDS.403 and g.239945.CDS.403

4. IMP Cyclohydrolase (IMPC), EC 2.1.2.3, 3.5.4.10
   Water + IMP <-> 5-Formamido-1-(5-phospho-D-ribosyl)imidazole-4-carboxamide  (cytosol)
   Genes: g.239945.CDS.403 and g.239945.CDS.403

5. Glutamine Phosphoribosyldiphosphate Amidotransferase (GLUPRT), EC 2.4.2.14
   L-glutamine + Water + 5-Phospho-alpha-D-ribose 1-diphosphate -> L-glutamate(1-) + Diphosphate + 5-Phospho-beta-D-ribosylamine  (cytosol)
   Genes: g.239945.CDS.511 or g.239945.CDS.407

6. phosphoribosylglycinamide synthetase (PRAGS)
   ATP + Glycine + 5-Phospho-beta-D-ribosylamine -> ADP + N1-(5-Phospho-D-ribosyl)glycinamide + proton + hydrogenphosphate  (cytosol)
   Genes: g.239945.CDS.273

7. GAR transformylase-T (GART), EC 2.1.2, 2.1.2.-
   ATP + Formate + N1-(5-Phospho-D-ribosyl)glycinamide -> ADP + N2-Formyl-N1-(5-phospho-D-ribosyl)glycinamide + proton + hydrogenphosphate  (cytosol)
   Genes: g.239945.CDS.103

8. Phosphoribosylformylglycinamidine Synthase (PRFGS), EC 6.3.5.3
   ATP + N2-Formyl-N1-(5-phospho-D-ribosyl)glycinamide + L-glutamine + Water -> ADP + 2-(Formamido)-N1-(5-phospho-D-ribosyl)acetamidine + L-glutamate(1-) + proton + hydrogenphosphate  (cytosol)
   Genes: g.239945.CDS.627 and unknown gene and g.239945.CDS.627

9. phosphoribosylaminoimidazole synthase (PRAIS), EC 6.3.3.1
   ATP + 2-(Formamido)-N1-(5-phospho-D-ribosyl)acetamidine -> ADP + 5-amino-1-(5-phospho-D-ribosyl)imidazole + 2 proton + hydrogenphosphate  (cytosol)
   Genes: g.239945.CDS.14 or g.239945.CDS.14

10. Phosphoribosylaminoimidazole carboxylase (AIRC4)
   5-amino-1-(5-phospho-D-ribosyl)imidazole + ATP + Bicarbonate -> 5-amino-1-(5-phospho-D-ribosyl)imidazole-4-carboxylate + ADP + proton + hydrogenphosphate  (cytosol)
   Genes: g.239945.CDS.495 and g.239945.CDS.932

11. phosphoribosylaminoimidazolesuccinocarboxamide synthase (PRASCSi), EC 6.3.2.6
   5-amino-1-(5-phospho-D-ribosyl)imidazole-4-carboxylate + L-aspartate(1-) + ATP -> (S)-2-[5-Amino-1-(5-phospho-D-ribosyl)imidazole-4-carboxamido]succinate + ADP + proton + hydrogenphosphate  (cytosol)
   Genes: g.239945.CDS.475 or g.239945.CDS.14